# Phosphatidylcholine Biosynthesis PC(16:0/20:3(8Z,11Z,14Z)) (SMP0086828, PW087847)

Organism: Rattus norvegicus
Category: Metabolite Pathway / Metabolic

## Summary
Phosphatidylcholines (PC) are a class of phospholipids that incorporate a phosphocholine headgroup into a diacylglycerol backbone. They are the most abundant phospholipid in eukaryotic cell membranes and has both structural and signalling roles. In eukaryotes, there exist two phosphatidylcholine biosynthesis pathways: the Kennedy pathway and the methylation pathway. The Kennedy pathway begins with the direct phosphorylation of free choline into phosphocholine followed by conversion into CDP-choline and subsequently phosphatidylcholine. It is the major synthesis route in animals. The methylation pathway involves the 3 successive methylations of phosphatidylethanolamine to form phosphatidylcholine. The first reaction of the Kennedy pathway involves the cytosol-localized enzyme choline/ethanolamine kinase catalyzing the conversion of choline into phosphocholine. Second, choline-phosphate cytidylyltransferase, localized to the endoplasmic reticulum membrane, catalyzes the conversion of phosphocholine to CDP-choline. Last, choline/ethanolaminephosphotransferase catalyzes phosphatidylcholine biosynthesis from CDP-choline. It requires either magnesium or manganese ions as cofactors. A parallel Kennedy pathway forms phosphatidylethanolamine from ethanolamine - the only difference being a different enzyme, ethanolamine-phosphate cytidylyltransferase, catalyzing the second step. Phosphatidylethanolamine is also synthesized from phosphatidylserine in the mitochondrial membrane by phosphatidylserine decarboxylase. Phosphatidylethanolamine funnels into the methylation pathway in which phosphatidylethanolamine N-methyltransferase (PEMT) then catalyzes three sequential N-methylation steps to convert phosphatidylethanolamine to phosphatidylcholine. PEMT uses S-adenosyl-L-methionine as a methyl donor.

## Reactions and transport
1. PS(16:0/20:3(8Z,11Z,14Z)) => PE(16:0/20:3(8Z,11Z,14Z)) + Carbon dioxide; catalysed by Phosphatidylserine decarboxylase proenzyme, mitochondrial (Pisd)
2. Transport: PE(16:0/20:3(8Z,11Z,14Z)) [Endoplasmic Reticulum Membrane] => PE(16:0/20:3(8Z,11Z,14Z)) [Mitochondrial membrane]
3. Transport: PE(16:0/20:3(8Z,11Z,14Z)) [Mitochondrial Inner Membrane] => PE(16:0/20:3(8Z,11Z,14Z)) [Mitochondrial membrane]
4. PE(16:0/20:3(8Z,11Z,14Z)) + S-Adenosylmethionine => S-Adenosylhomocysteine + PE-NMe(16:0/20:3(8Z,11Z,14Z)); catalysed by Phosphatidylethanolamine N-methyltransferase (Pemt)
5. PE-NMe(16:0/20:3(8Z,11Z,14Z)) + S-Adenosylmethionine => S-Adenosylhomocysteine + PE-NMe2(16:0/20:3(8Z,11Z,14Z)); catalysed by Phosphatidylethanolamine N-methyltransferase (Pemt); EC 2.1.1.71
6. PE-NMe2(16:0/20:3(8Z,11Z,14Z)) + S-Adenosylmethionine => S-Adenosylhomocysteine + PC(16:0/20:3(8Z,11Z,14Z)); catalysed by Phosphatidylethanolamine N-methyltransferase (Pemt); EC 2.1.1.71
7. Transport: PC(16:0/20:3(8Z,11Z,14Z)) [Endoplasmic Reticulum Membrane] => PC(16:0/20:3(8Z,11Z,14Z)) [Mitochondrial membrane]
8. Ethanolamine + Adenosine triphosphate => Adenosine diphosphate + Hydrogen Ion + O-Phosphoethanolamine; catalysed by Choline/ethanolamine kinase (Chka); EC 2.7.1.82
9. Cytidine triphosphate + O-Phosphoethanolamine => CDP-Ethanolamine + Pyrophosphate; catalysed by Ethanolamine-phosphate cytidylyltransferase (Pcyt2); EC 2.7.7.14
10. CDP-Ethanolamine + DG(16:0/20:3(8Z,11Z,14Z)/0:0) => Cytidine monophosphate + PE(16:0/20:3(8Z,11Z,14Z)); catalysed by Cholinephosphotransferase 1 (Chpt1)
11. Choline + Adenosine triphosphate => Adenosine diphosphate + Phosphorylcholine; catalysed by Choline/ethanolamine kinase (Chka)
12. Cytidine triphosphate + Phosphorylcholine => CDP-Choline + Pyrophosphate; catalysed by Choline-phosphate cytidylyltransferase (Pcyt1a); EC 2.7.7.15
13. CDP-Choline + DG(16:0/20:3(8Z,11Z,14Z)/0:0) => Cytidine monophosphate + Hydrogen Ion + PC(16:0/20:3(8Z,11Z,14Z)); catalysed by Cholinephosphotransferase 1 (Chpt1)

## Proteins
Phosphatidylethanolamine N-methyltransferase (Pemt, Q08388); Phosphatidylserine decarboxylase proenzyme, mitochondrial (Pisd, D3ZAW2); Choline-phosphate cytidylyltransferase A (Pcyt1a, P19836); Ethanolamine-phosphate cytidylyltransferase (Pcyt2, O88637); Choline kinase alpha (Chka, Q01134); Cholinephosphotransferase 1 (Chpt1, Q66H21)

## Metabolites
Adenosine diphosphate; Adenosine triphosphate; CDP-Choline; CDP-Ethanolamine; Carbon dioxide; Choline; Cytidine monophosphate; Cytidine triphosphate; DG(16:0/20:3(8Z,11Z,14Z)/0:0); Ethanolamine; Hydrogen Ion; O-Phosphoethanolamine; PC(16:0/20:3(8Z,11Z,14Z)); PE(16:0/20:3(8Z,11Z,14Z)); PE-NMe(16:0/20:3(8Z,11Z,14Z)); PE-NMe2(16:0/20:3(8Z,11Z,14Z)); PS(16:0/20:3(8Z,11Z,14Z)); Phosphorylcholine; Pyrophosphate; S-Adenosylhomocysteine; S-Adenosylmethionine

## References
PMID 10493918, PMID 15489334, PMID 22673903, PMID 2166941, PMID 8381041